Monoterpenoid biosynthesis in Pasteurella multocida 36950
Subsystem of Path2Models BMID000000140744, a genome-scale metabolic model of Pasteurella multocida 36950. It holds 2 reactions.
The model assigns no subsystems; reactions are grouped by the KEGG pathway of their KEGG reaction, so a group may be only a fragment of its pathway. Arrows are two-way because the pipeline did not curate directions.

reaction | equation | compartment | EC | gene rule | PMID
MNXR57240_i: geranyl-diphosphate diphosphate-lyase [(3S)-linalool-forming] | Geranyl diphosphate + H2O ⇌ diphosphate(3-) + (S)-linalool | intracellular | 4.2.3.-, 4.2.3.25 | - | -
MNXR57241_i: geranyl-diphosphate diphosphate-lyase [(3R)-linalool-forming] | Geranyl diphosphate + H2O ⇌ diphosphate(3-) + (R)-linalool | intracellular | 4.2.3.26 | - | -